Phenylalanine metabolism in Staphylococcus epidermidis VCU041
Subsystem of AGORA2 Staphylococcus epidermidis VCU041, a genome-scale metabolic model of Staphylococcus epidermidis VCU041, version 2.01. It holds 12 reactions and 13 genes.

reaction | equation | compartment | EC | gene rule | PMID
DDPA: 3-deoxy-D-arabino-heptulosonate 7-phosphate synthetase | D-Erythrose 4-phosphate + H2O + Phosphoenolpyruvate → 2-Dehydro-3-deoxy-D-arabino-heptonate 7-phosphate + phosphate | cytosol | 4.1.2.15 | SEVCU041_RS10385 and unknown genes | -
DHQS: 3-dehydroquinate synthase | 2-Dehydro-3-deoxy-D-arabino-heptonate 7-phosphate → 3-Dehydroquinate + phosphate | cytosol | 4.2.3.4 | SEVCU041_RS01280 or aroB [WP_001831320.1] | -
DHQTi: 3-dehydroquinate dehydratase, irreversible | 3-Dehydroquinate → 3-Dehydroshikimate + H2O | cytosol | 4.2.1.10 | SEVCU041_RS07965 | -
SHK3Dr: shikimate dehydrogenase | 3-Dehydroshikimate + H+ + NADPH ⇌ NADP+ + Shikimate | cytosol | 1.1.1.25 | SEVCU041_RS02345 or WP_002469510.1 | -
SHKK: shikimate kinase | ATP + Shikimate → ADP + H+ + Shikimate 5-phosphate | cytosol | 2.7.1.71 | 904320.3.2281_1.peg | -
PSCVT: 3-phosphoshikimate 1-carboxyvinyltransferase | Phosphoenolpyruvate + Shikimate 5-phosphate ⇌ 5-O-(1-Carboxyvinyl)-3-phosphoshikimate + phosphate | cytosol | 2.5.1.19 | 904320.3.2214_6.peg | -
CHORS: chorismate synthase | 5-O-(1-Carboxyvinyl)-3-phosphoshikimate → chorismate + phosphate | cytosol | 4.2.3.5 | 904320.3.2216.peg | -
CHORM: chorismate mutase | chorismate → Prephenate | cytosol | 5.4.99.5 | 904320.3.341_10.peg | -
LARGNAT: L-arogenate:2-oxoglutarate aminotransferase | L-Arogenate + Oxaloacetate ⇌ L-aspartate + Prephenate | cytosol | 2.6.1.57 | 904320.3.2302_21.peg | -
PPNDH: prephenate dehydratase | H+ + Prephenate → CO2 + H2O + keto-phenylpyruvate | cytosol | 4.2.1.51 | 904320.3.2374_13.peg | -
PHEAT: D-Phenylalanine:2-oxoglutarate aminotransferase | 2-Oxoglutarate + D-Phenylalanine ⇌ D-Glutamate + keto-phenylpyruvate | cytosol | - | dat [WP_001830829.1] | -
PHETA1: Phenylalanine Transaminase | 2-Oxoglutarate + L-phenylalanine ⇌ L-glutamate + keto-phenylpyruvate | cytosol | 2.6.1.1, 2.6.1.42, 2.6.1.5, 2.6.1.57, 2.6.1.58, 2.6.1.9 | 904320.3.2302_21.peg | -

Genes: 904320.3.341_10.peg, 904320.3.2216.peg, SEVCU041_RS10385, SEVCU041_RS01280, aroB, SEVCU041_RS07965, 904320.3.2302_21.peg, dat, 904320.3.2374_13.peg, 904320.3.2214_6.peg, SEVCU041_RS02345, WP_002469510.1, 904320.3.2281_1.peg